Pathway: Methane metabolism - Bordetella holmesii 44057
KEGG pathway bhm00680
Organism: Bordetella holmesii 44057 (Prokaryotes > Bacteria > Betaproteobacteria > Bordetella)
Projected from a reference pathway through KEGG orthologs, so not all of it need apply to this organism.
Only part of this genome's gene assignments is listed here.
Class: Metabolism > Energy metabolism

Serine biosynthesis, glycerate-3P => serine (module M00020, complete in this genome)
1. 3-Phospho-D-glycerate => 3-Phosphonooxypyruvate. 3-Phospho-D-glycerate + NAD+ <=> 3-Phosphonooxypyruvate + NADH + H+ (R01513, EC 1.1.1.95). Catalysed by D-3-phosphoglycerate dehydrogenase / 2-oxoglutarate reductase: D558_1847.
2. 3-Phosphonooxypyruvate => O-Phospho-L-serine. O-Phospho-L-serine + 2-Oxoglutarate <=> 3-Phosphonooxypyruvate + L-Glutamate (R04173, EC 2.6.1.52). Catalysed by phosphoserine aminotransferase: serC (D558_2460).
3. O-Phospho-L-serine => L-Serine. O-Phospho-L-serine + H2O <=> L-Serine + Orthophosphate (R00582, EC 3.1.3.3). Catalysed by phosphoserine phosphatase: D558_0597, D558_2215.

Formaldehyde assimilation, xylulose monophosphate pathway (module M00344, partly present)
1. Formaldehyde => Glycerone. Reaction R01440.
2. Glycerone => Glycerone phosphate. Reaction R01011.
3. Glycerone phosphate <=> D-Fructose 1,6-bisphosphate. D-Fructose 1,6-bisphosphate <=> Glycerone phosphate + D-Glyceraldehyde 3-phosphate (R01068, EC 4.1.2.13). Catalysed by fructose-bisphosphate aldolase, class II: fba (D558_3049).
4. D-Fructose 1,6-bisphosphate => D-Fructose 6-phosphate. D-Fructose 1,6-bisphosphate + H2O <=> D-Fructose 6-phosphate + Orthophosphate (R00762, EC 3.1.3.11). Catalysed by fructose-1,6-bisphosphatase I: D558_2595.

Further reactions
Glycine => L-Serine. 5,10-Methylenetetrahydrofolate + Glycine + H2O <=> Tetrahydrofolate + L-Serine (R00945, EC 2.1.2.1). Catalysed by glycine hydroxymethyltransferase: D558_2023.
2-Phospho-D-glycerate <=> Phosphoenolpyruvate. 2-Phospho-D-glycerate <=> Phosphoenolpyruvate + H2O (R00658, EC 4.2.1.11). Catalysed by enolase 1/2/3: D558_2351.
Phosphoenolpyruvate => Oxaloacetate. Orthophosphate + Oxaloacetate <=> H2O + Phosphoenolpyruvate + CO2 (R00345, EC 4.1.1.31). Catalysed by phosphoenolpyruvate carboxylase: D558_1066.
Oxaloacetate => (S)-Malate. (S)-Malate + NAD+ <=> Oxaloacetate + NADH + H+ (R00342, EC 1.1.1.37). Catalysed by malate dehydrogenase: mdh (D558_2370).
Acetate <=> Acetyl phosphate. ATP + Acetate <=> ADP + Acetyl phosphate (R00315, EC 2.7.2.1). Catalysed by acetate kinase: ackA (D558_3023).
Acetyl phosphate <=> Acetyl-CoA. Acetyl-CoA + Orthophosphate <=> CoA + Acetyl phosphate (R00230, EC 2.3.1.8). Catalysed by phosphate acetyltransferase: D558_3024.
Acetate <=> Acetyl-CoA. ATP + Acetate + CoA <=> AMP + Diphosphate + Acetyl-CoA (R00235, EC 6.2.1.1). Catalysed by acetyl-CoA synthetase: D558_2326.
(2R)-3-Sulfolactate => 3-Sulfopyruvate. (2R)-3-Sulfolactate + NAD+ <=> 3-Sulfopyruvate + NADH + H+ (R07136, EC 1.1.1.37). Catalysed by malate dehydrogenase: mdh.
L-Serine => 5,10-Methylenetetrahydromethanopterin. L-Serine + 5,6,7,8-Tetrahydromethanopterin <=> 5,10-Methylenetetrahydromethanopterin + Glycine + H2O (R09099, EC 2.1.2.1). Catalysed by glycine hydroxymethyltransferase: D558_2023.
2-Phospho-D-glycerate <=> 3-Phospho-D-glycerate (R01518, EC 5.4.2.11). Catalysed by 2,3-bisphosphoglycerate-dependent phosphoglycerate mutase: gpmA (D558_1135); 2,3-bisphosphoglycerate-dependent phosphoglycerate mutase: D558_3094.
Formate => CO2. Formate + NAD+ <=> H+ + CO2 + NADH (R00519, EC 1.17.1.9). Catalysed by formate dehydrogenase major subunit: D558_1702, D558_1703; formate dehydrogenase iron-sulfur subunit: fdxH (D558_1704), D558_2857; formate dehydrogenase subunit delta: D558_2852.
Pyruvate => Phosphoenolpyruvate. ATP + Pyruvate + H2O <=> AMP + Phosphoenolpyruvate + Orthophosphate (R00199, EC 2.7.9.2). Catalysed by pyruvate, water dikinase: ppsA (D558_3451).
S-(Hydroxymethyl)glutathione => S-Formylglutathione. S-(Hydroxymethyl)glutathione + NAD+ <=> S-Formylglutathione + NADH + H+ (R06983, EC 1.1.1.284). Catalysed by S-(hydroxymethyl)glutathione dehydrogenase / alcohol dehydrogenase: D558_1583.
S-Formylglutathione => Formate. S-Formylglutathione + H2O <=> Formate + Glutathione (R00527, EC 3.1.2.12). Catalysed by S-formylglutathione hydrolase: fghA (D558_1584).

Modules complete in this genome
Serine biosynthesis, glycerate-3P => serine (M00020)
